# De Novo Triacylglycerol Biosynthesis TG(22:4(7Z,10Z,13Z,16Z)/14:0/22:6(4Z,7Z,10Z,13Z,16Z,19Z)) (SMP0173758)

Organism: Rattus norvegicus
Category: Metabolite Pathway / Metabolic
Propagated by homology from SMP0025226

## Description
A triglyceride (TG, triacylglycerol, TAG, or triacylglyceride) is an ester derived from glycerol and three fatty acids. Triglycerides are the main constituents of body fat in humans and other animals, as well as vegetable fat. They are also present in the blood to enable the bidirectional transference of adipose fat and blood glucose from the liver, and are a major component of human skin oils. (Wikipedia) De novo biosynthesis of triglycerides is also known as the phosphatidic acid pathway, and it is mainly associated with the liver and adipose tissue. All membrane-localized enzymes are coloured dark green in the image. First, dihydroxyacetone phosphate (or glycerone phosphate) from glycolysis is used by the cytosolic enzyme glycerol-3-phosphate dehydrogenase [NAD(+)] to synthesize sn-glycerol 3-phosphate. Second, the mitochondrial outer membrane enzyme glycerol-3-phosphate acyltransferase esterifies an acyl-group to the sn-1 position of sn-glycerol 3-phosphate to form 1-acyl-sn-glycerol 3-phosphate (lysophosphatidic acid or LPA). The next three steps are localized to the endoplasmic reticulum membrane. The enzyme 1-acyl-sn-glycerol-3-phosphate acyltransferase converts LPA into phosphatidic acid (1,2-diacyl-sn-glycerol 3-phosphate) by esterifying an acyl-group to the sn-2 position of the glycerol backbone. Next, magnesium-dependent phosphatidate phosphatase catalyzes the conversion of phosphatidic acid into diacylglycerol. Last, the enzyme diacylglycerol O-acyltransferase synthesizes triacylglycerol from diacylglycerol and a fatty acyl-CoA.

## Reactions among these elements
1. Dihydroxyacetone phosphate + NADH => Glycerol 3-phosphate + NAD; catalyst: Glycerol-3-phosphate dehydrogenase [NAD(+)], cytoplasmic
2. Adrenoyl-CoA + Glycerol 3-phosphate => Coenzyme A + LysoPA(22:4(7Z,10Z,13Z,16Z)/0:0); catalyst: Glycerol-3-phosphate acyltransferase (Gpat2)
3. LysoPA(22:4(7Z,10Z,13Z,16Z)/0:0) + Tetradecanoyl-CoA  => Coenzyme A + PA(22:4(7Z,10Z,13Z,16Z)/14:0); catalyst: 1-Acyl-sn-glycerol-3-phosphate acyltransferase
4. PA(22:4(7Z,10Z,13Z,16Z)/14:0) + Water => DG(22:4(7Z,10Z,13Z,16Z)/14:0/0:0) + Phosphate; catalyst: Phosphatidate phosphatase
5. DG(22:4(7Z,10Z,13Z,16Z)/14:0/0:0) + Docosahexaenoyl-CoA => TG(22:4(7Z,10Z,13Z,16Z)/14:0/22:6(4Z,7Z,10Z,13Z,16Z,19Z)) + Coenzyme A; catalyst: Diacylglycerol O-acyltransferase

## Proteins
Glycerol-3-phosphate dehydrogenase [NAD(+)], cytoplasmic (Gpd1, Q5I0F4)

## Metabolites
Adrenoyl-CoA; Coenzyme A; DG(22:4(7Z,10Z,13Z,16Z)/14:0/0:0); Dihydroxyacetone phosphate; Docosahexaenoyl-CoA; Glycerol 3-phosphate; Hydrogen Ion; LysoPA(22:4(7Z,10Z,13Z,16Z)/0:0); NAD; NADH; PA(22:4(7Z,10Z,13Z,16Z)/14:0); Phosphate; Tetradecanoyl-CoA ; TG(22:4(7Z,10Z,13Z,16Z)/14:0/22:6(4Z,7Z,10Z,13Z,16Z,19Z)); Water

## References
PMID 15057822, PMID 22673903